One subsystem of GintestinalisAssemblageBGS (maureencarey/paradigm), a genome-scale metabolic model of an organism or community that the file does not name: 12 reactions and 10 genes.
The model file names no subsystems; reactions are grouped by the subsystem or pathway that their identifiers have in BiGG, VMH, KEGG or MetaCyc, so a group may be only a fragment of its pathway.

- Acetol cytosol + H+ + NADPH -> (S)-Propane-1,2-diol + NADP+ in the cytoplasm. Aldose reductase (acetol), encoded by GL50581_396-t26_1-p1.
- ATP [cytoplasm] + H2O [cytoplasm] + Sodium [cytoplasm] -> ADP [cytoplasm] + H+ [cytoplasm] + Sodium [extracellular] + Phosphate [cytoplasm]. Sodium transport out via ABC system (EC 3.6.3.7, 3.6.3.15), encoded by GL50581_453-t26_1-p1.
- H+ + Oxaloacetate -> CO2 + Pyruvate in the cytoplasm. Oxaloacetate decarboxylase (EC 1.1.1.38, 1.1.1.40, 4.1.1.-, 4.1.1.3), encoded by GL50581_1829-t26_1-p1.
- CoA + 2 Flavodoxin semi oxidized + Pyruvate -> Acetyl-CoA + CO2 + 2 Flavodoxin reduced + H+ in the cytoplasm. Pyruvate synthase, encoded by GL50581_1047-t26_1-p1 or GL50581_4147-t26_1-p1.
- Acetyl-CoA + 2 H+ + 2 NADH -> CoA + Ethanol + 2 NAD+ in the cytoplasm. Acetaldehyde dehydrogenase, encoded by GL50581_1580-t26_1-p1.
- Ethanol + NAD+ -> Acetaldehyde + H+ + NADH in the cytoplasm. Alcohol dehydrogenase (ethanol) (EC 1.1.1.1, 1.1.1.71), encoded by GL50581_1580-t26_1-p1 or GL50581_396-t26_1-p1.
- Acetaldehyde + CoA + NAD+ -> Acetyl-CoA + H+ + NADH in the cytoplasm. Acetaldehyde dehydrogenase (acetylating) (EC 1.2.1.10), encoded by (GL50581_2728-t26_1-p1 and GL50581_396-t26_1-p1) or GL50581_1580-t26_1-p1 or GL50581_396-t26_1-p1.
- Acetaldehyde + H+ + NADH -> Ethanol + NAD+ in the cytoplasm. Alcohol dehydrogenase  reverse rxn  acetaldehyde   ethanol (EC 1.1.1.1, 1.1.1.71), encoded by GL50581_1580-t26_1-p1.
- Acetaldehyde + H+ + NADPH -> Ethanol + NADP+ in the cytoplasm. Alcohol dehydrogenase (ethanol, NADP), chloroplast (EC 1.1.1.2, 1.1.1.71), encoded by GL50581_4007-t26_1-p1.
- CoA + Flavodoxin (oxidized) - obsolete + H+ + Pyruvate -> Acetyl-CoA + CO2 + Flavodoxin (reduced) - obsolete in the cytoplasm. Pyruvate flavodoxin oxidoreductase (EC 1.2.7.1, 1.2.7.-), encoded by GL50581_1047-t26_1-p1 or GL50581_2531-t26_1-p1 or GL50581_4147-t26_1-p1.
- 2 Ferricytochrome c + L-Lactate -> 2 Ferrocytochrome c C42H53FeN8O6S2 + 2 H+ + Pyruvate in the cytoplasm. L-lactate dehydrogenase (cytochrome), encoded by GL50581_4361-t26_1-p1.
- 2 Ferricytochrome c + L-Lactate -> 2 Ferrocytochrome c C42H53FeN8O6S2 + 2 H+ + Pyruvate in the cytoplasm. L-Lactate dehydrogenase (ferricytochrome), encoded by GL50581_4361-t26_1-p1.

Genes: GL50581_1580-t26_1-p1, GL50581_396-t26_1-p1, GL50581_1047-t26_1-p1, GL50581_4147-t26_1-p1, GL50581_453-t26_1-p1, GL50581_2728-t26_1-p1, GL50581_1829-t26_1-p1, GL50581_2531-t26_1-p1, GL50581_4361-t26_1-p1, GL50581_4007-t26_1-p1

Subsystem: Pyruvate metabolism